Metabolite Repair in Achromobacter xylosoxidans
Subsystem of Achromobacter xylosoxidans GCA_022444285.1 (cristalzucsd/Achromobacter_xylosoxidans), a genome-scale metabolic model of Achromobacter xylosoxidans. It holds 8 reactions and 2 genes.
The model file names no subsystems; reactions are grouped by the subsystem or pathway that their identifiers have in BiGG, VMH, KEGG or MetaCyc, so a group may be only a fragment of its pathway.

- H2O + NADH → (R)-NADHX in the cytoplasm. NADH hydratase, encoded by G_MCH1987699__46__1.
- Adenosine 5'-(3-{5-[(2S)-5-carbamoyl-2-hydroxy-3,4-dihydropyridin-1-yl]-5-deoxy-?-D-ribofuranosyl} dihydrogen diphosphate) ⇌ (R)-NADHX in the cytoplasm. NADHX epimerase, encoded by G_MCH1989393__46__1.
- H2O + NADPH → (R)-NADPHX in the cytoplasm. NADPH hydratase, encoded by G_MCH1987699__46__1.
- (R)-NADPHX ⇌ (S)-NADPHX in the cytoplasm. NADPHX epimerase, encoded by G_MCH1989393__46__1.
- ADP + (S)-NADPHX → H+ + Phosphate + NADPH + AMP in the cytoplasm. NADPHX dehydratase, encoded by G_MCH1989393__46__1.
- H2O + NADPH → (S)-NADPHX in the cytoplasm. NADPH hydratase, encoded by G_MCH1987699__46__1.
- H2O + NADH → Adenosine 5'-(3-{5-[(2S)-5-carbamoyl-2-hydroxy-3,4-dihydropyridin-1-yl]-5-deoxy-?-D-ribofuranosyl} dihydrogen diphosphate) in the cytoplasm. NADH hydratase, encoded by G_MCH1987699__46__1.
- ADP + Adenosine 5'-(3-{5-[(2S)-5-carbamoyl-2-hydroxy-3,4-dihydropyridin-1-yl]-5-deoxy-?-D-ribofuranosyl} dihydrogen diphosphate) → H+ + Phosphate + NADH + AMP in the cytoplasm. NADHX dehydratase, encoded by G_MCH1989393__46__1.